One subsystem of AGORA2 Streptococcus pneumoniae GA02714, a genome-scale metabolic model of Streptococcus pneumoniae GA02714, version 2.01: 15 reactions and 18 genes.

reaction | equation | compartment | EC | gene rule | PMID
acetaldehyde dehydrogenase (acetylating) | Acetaldehyde + CoA + NAD+ ⇌ Acetyl-CoA + H+ + NADH | cytosol | 1.2.1.10 | CN53_RS13635 | -
Acetyl-CoA:carbon-dioxide ligase (ADP-forming) | Acetyl-CoA + Carboxybiotin-carboxyl-carrier protein → Holocarboxylase (biotin covalent bound to Lys residue of apoC) + Malonyl-CoA | cytosol | 6.4.1.2 | CN53_RS05945 and CN53_RS05950 | -
phosphotransacetylase | Acetyl-CoA + phosphate ⇌ Acetyl phosphate + CoA | cytosol | 2.3.1.8 | CN53_RS09240 | -
acetate kinase | Acetate + ATP ⇌ Acetyl phosphate + ADP | cytosol | 2.7.2.1 | CN53_RS13720 | -
alcohol dehydrogenase (glycerol) | D-Glyceraldehyde + H+ + NADH ⇌ Glycerol + NAD+ | cytosol | 1.1.1.1 | CN53_RS13635 or CN53_RS12735 or CN53_RS05315 | -
Lactaldehyde Dehydrogenase | H2O + (S)-lactaldehyde + NAD+ → 2 H+ + L-lactate + NADH | cytosol | 1.2.1.22 | CN53_RS14490 | -
L-Lactate dehydrogenase, irreversible | 2 Ferricytochrome c + L-lactate → 2 Ferrocytochrome C + 2 H+ + Pyruvate | cytosol | - | CN53_RS09735 | -
pyruvate formate lyase | CoA + Pyruvate → Acetyl-CoA + Formate | cytosol | 2.3.1.54 | (CN53_RS06110 or CN53_RS05090) or (CN53_RS05060 or CN53_RS13325) | -
pyruvate oxidase | H+ + O2 + phosphate + Pyruvate → Acetyl phosphate + CO2 + Hydrogen peroxide | cytosol | 1.2.3.3 | CN53_RS07280 | -
L-Lactate dehydrogenase (ubiquinone) | L-lactate + Ubiquinone-8 → Pyruvate + Ubiquinol-8 | cytosol | 1.1.2.3 | CN53_RS09735 | -
L-Lactate dehydrogenase (menaquinone) | L-lactate + Menaquinone 8 → Menaquinol 8 + Pyruvate | cytosol | 1.1.2.3 | CN53_RS09735 | -
phosphoenolpyruvate carboxylase, reversible | H+ + Oxaloacetate + phosphate ⇌ CO2 + H2O + Phosphoenolpyruvate | cytosol | 4.1.1.31 | CN53_RS09080 | -
Dihydroxyacetone phosphotransferase | glycerone + Phosphoenolpyruvate → Dihydroxyacetone phosphate + Pyruvate | cytosol | 2.7.1.121 | CN53_RS09545 or CN53_RS09545 | -
Hydroxyacylglutathione Hydrolase | H2O + (R)-S-lactoylglutathionate(1-) → Reduced glutathione + H+ + D-lactate | cytosol | 3.1.2.6 | CN53_RS11780 | -
Lactoylglutathione Lyase | Reduced glutathione + methylglyoxal → (R)-S-lactoylglutathionate(1-) | cytosol | 4.4.1.5 | CN53_RS08585 | -

Subsystem: Pyruvate metabolism